# Metabolic pathways - Paracoccus yeei (part 7 of 8)
KEGG pathway pye01100
Organism: Paracoccus yeei (Prokaryotes > Bacteria > Alphaproteobacteria > Paracoccus)
Derived from the reference map by orthology, which does not show that the pathway is active here.

## Further reactions
- L-Lysine <=> (3S)-3,6-Diaminohexanoate (R00461, EC 5.4.3.2). Catalysed by lysine 2,3-aminomutase: A6J80_03925.
- (S)-5-Amino-3-oxohexanoic acid <=> L-3-Aminobutyryl-CoA. (S)-5-Amino-3-oxohexanoic acid + Acetyl-CoA <=> L-3-Aminobutyryl-CoA + Acetoacetate (R10564, EC 2.3.1.247). Catalysed by 3-keto-5-aminohexanoate cleavage enzyme: A6J80_00515.
- D-Lysine <=> 6-Amino-2-oxohexanoate. D-Lysine + 2-Oxo acid <=> 6-Amino-2-oxohexanoate + D-Amino acid (R02851, EC 2.6.1.21). Catalysed by D-alanine transaminase: A6J80_07840, A6J80_19725.
- L-Serine <=> Dehydroalanine. L-Serine <=> Dehydroalanine + H2O (R00590, EC 4.3.1.17). Catalysed by L-serine dehydratase: A6J80_05145.
- L-Serine <=> 5,10-Methylenetetrahydromethanopterin. L-Serine + 5,6,7,8-Tetrahydromethanopterin <=> 5,10-Methylenetetrahydromethanopterin + Glycine + H2O (R09099, EC 2.1.2.1). Catalysed by glycine hydroxymethyltransferase: glyA.
- N-Acetyl-D-glucosamine <=> N-Acetyl-alpha-D-glucosamine 1-phosphate. N-Acetyl-D-glucosamine + ATP <=> N-Acetyl-alpha-D-glucosamine 1-phosphate + ADP (R08968, EC 2.7.1.162, 2.7.1.-). Catalysed by N-acetylmuramate 1-kinase: A6J80_09505.
- Chitobiose <=> N-Acetyl-D-glucosamine. Chitobiose + H2O <=> 2 N-Acetyl-D-glucosamine (R00022, EC 3.2.1.52). Catalysed by beta-N-acetylhexosaminidase: A6J80_05445.
- Uroporphyrinogen I <=> Coproporphyrinogen I. Uroporphyrinogen I <=> Coproporphyrinogen I + 4 CO2 (R04972, EC 4.1.1.37). Catalysed by uroporphyrinogen decarboxylase: A6J80_18325.
- Heme <=> Heme O. Heme + H2O + trans,trans-Farnesyl diphosphate <=> Heme O + Diphosphate (R07411, EC 2.5.1.141). Catalysed by heme o synthase: A6J80_14725.
- Heme O <=> Heme A. Heme O + H2O + 2 Acceptor <=> Heme A + 2 Reduced acceptor (R07412, EC 1.17.99.9). Catalysed by heme a synthase: A6J80_18655.
- Hydroxyproline <=> L-1-Pyrroline-3-hydroxy-5-carboxylate. Hydroxyproline + NAD+ <=> L-1-Pyrroline-3-hydroxy-5-carboxylate + NADH + H+ (R03291, EC 1.5.1.2). Catalysed by pyrroline-5-carboxylate reductase: A6J80_06220, A6J80_09285.
- Hydroxyproline <=> L-1-Pyrroline-3-hydroxy-5-carboxylate. Hydroxyproline + NADP+ <=> L-1-Pyrroline-3-hydroxy-5-carboxylate + NADPH + H+ (R03293, EC 1.5.1.2). Catalysed by pyrroline-5-carboxylate reductase: A6J80_06220, A6J80_09285.
- L-Proline <=> D-Proline (R01255, EC 5.1.1.4). Catalysed by proline racemase: A6J80_19385.
- alpha-D-Ribose 1-phosphate <=> D-Ribose 5-phosphate (R01057, EC 5.4.2.2, 5.4.2.7). Catalysed by phosphoglucomutase: A6J80_10480; phosphopentomutase: A6J80_15590.
- UMP <=> UTP. UTP + H2O <=> UMP + Diphosphate (R00662, EC 3.6.1.9, 3.6.1.-). Catalysed by nucleoside triphosphate diphosphatase: A6J80_17590; nucleoside triphosphate pyrophosphatase: A6J80_05560.
- UMP <=> Uridine. UMP + H2O <=> Uridine + Orthophosphate (R00963, EC 3.1.3.5). Catalysed by 5'/3'-nucleotidase: A6J80_10260; 5'-nucleotidase / UDP-sugar diphosphatase: A6J80_04955.
- UMP <=> Uracil. UMP + Diphosphate <=> Uracil + 5-Phospho-alpha-D-ribose 1-diphosphate (R00966, EC 2.4.2.9). Catalysed by uracil phosphoribosyltransferase: A6J80_15600.
- Thiamin diphosphate <=> Thiamin triphosphate. Thiamin diphosphate + ADP <=> Thiamin triphosphate + AMP (R11319, EC 2.7.4.3). Catalysed by adenylate kinase: A6J80_07925.
- Inositol 1-phosphate <=> myo-Inositol. Inositol 1-phosphate + H2O <=> myo-Inositol + Orthophosphate (R01185, EC 3.1.3.25). Catalysed by myo-inositol-1(or 4)-monophosphatase: A6J80_06690, A6J80_10335.
- myo-Inositol <=> 2,4,6/3,5-Pentahydroxycyclohexanone. myo-Inositol + NAD+ <=> 2,4,6/3,5-Pentahydroxycyclohexanone + NADH + H+ (R01183, EC 1.1.1.18). Catalysed by myo-inositol 2-dehydrogenase / D-chiro-inositol 1-dehydrogenase: A6J80_02365.
- 2,4,6/3,5-Pentahydroxycyclohexanone <=> 3D-3,5/4-Trihydroxycyclohexane-1,2-dione. 2,4,6/3,5-Pentahydroxycyclohexanone <=> 3D-3,5/4-Trihydroxycyclohexane-1,2-dione + H2O (R02782, EC 4.2.1.44). Catalysed by inosose dehydratase: iolE (A6J80_02340).
- 3D-3,5/4-Trihydroxycyclohexane-1,2-dione <=> 5-Deoxy-D-glucuronate. 3D-3,5/4-Trihydroxycyclohexane-1,2-dione + H2O <=> 5-Deoxy-D-glucuronate (R08603, EC 3.7.1.22). Catalysed by 3D-(3,5/4)-trihydroxycyclohexane-1,2-dione acylhydrolase (decyclizing): iolD (A6J80_02345).
- 5-Deoxy-D-glucuronate <=> 2-Deoxy-5-keto-D-gluconic acid (R08503, EC 5.3.1.30). Catalysed by 5-deoxy-glucuronate isomerase: iolB (A6J80_02335).
- Menaquinone <=> Menaquinol. Menaquinone + H+ + NADH <=> Menaquinol + NAD+ (R02964, EC 1.6.5.2). Catalysed by NAD(P)H dehydrogenase (quinone): A6J80_14380.
- 4-Hydroxybenzoate <=> 4-Hydroxybenzaldehyde. 4-Hydroxybenzaldehyde + NAD+ + H2O <=> 4-Hydroxybenzoate + NADH + H+ (R01293, EC 1.2.1.28). Catalysed by benzaldehyde dehydrogenase (NAD): A6J80_19605.
- 4-Hydroxybenzoate <=> 3,4-Dihydroxybenzoate. 4-Hydroxybenzoate + Oxygen + NADPH + H+ <=> 3,4-Dihydroxybenzoate + NADP+ + H2O (R01298, EC 1.14.13.2). Catalysed by p-hydroxybenzoate 3-monooxygenase: pobA (A6J80_00555).
- 2-Polyprenyl-6-methoxyphenol <=> 2-Polyprenyl-6-methoxy-1,4-benzoquinone. 2-Polyprenyl-6-methoxyphenol + Oxygen <=> 2-Polyprenyl-6-methoxy-1,4-benzoquinone + H2O (R08773, EC 1.14.13.-). Catalysed by 2-octaprenyl-6-methoxyphenol hydroxylase: A6J80_10425, A6J80_18835.
- 2-Polyprenyl-6-methoxy-1,4-benzoquinone <=> 2-Polyprenyl-3-methyl-6-methoxy-1,4-benzoquinone. 2-Polyprenyl-6-methoxy-1,4-benzoquinone + S-Adenosyl-L-methionine <=> 2-Polyprenyl-3-methyl-6-methoxy-1,4-benzoquinone + S-Adenosyl-L-homocysteine (R08774). Catalysed by demethylmenaquinone methyltransferase / 2-methoxy-6-polyprenyl-1,4-benzoquinol methylase: A6J80_04695.
- Links Ubiquinol and Ubiquinone. 2 Ubiquinol + Oxygen + 8 H+ <=> 2 Ubiquinone + 2 H2O + 8 H+ (R11335, EC 7.1.1.3). Catalysed by cytochrome o ubiquinol oxidase subunit II: cyoA (A6J80_00640); cytochrome o ubiquinol oxidase subunit I: cyoB (A6J80_00645).
- Carboxynorspermidine <=> Norspermidine. Carboxynorspermidine <=> Norspermidine + CO2 (R09082, EC 4.1.1.96). Catalysed by carboxynorspermidine decarboxylase: nspC (A6J80_13685).
- meso-2,6-Diaminoheptanedioate <=> UDP-N-acetylmuramoyl-L-alanyl-gamma-D-glutamyl-meso-2,6-diaminopimelate. ATP + UDP-N-acetylmuramoyl-L-alanyl-D-glutamate + meso-2,6-Diaminoheptanedioate <=> ADP + Orthophosphate + UDP-N-acetylmuramoyl-L-alanyl-gamma-D-glutamyl-meso-2,6-diaminopimelate (R02788, EC 6.3.2.13). Catalysed by UDP-N-acetylmuramoyl-L-alanyl-D-glutamate--2,6-diaminopimelate ligase: A6J80_13415.
- UDP-N-acetylmuramoyl-L-alanyl-gamma-D-glutamyl-meso-2,6-diaminopimelate <=> UDP-N-acetylmuramoyl-L-alanyl-D-glutamyl-6-carboxy-L-lysyl-D-alanyl-D-alanine. ATP + UDP-N-acetylmuramoyl-L-alanyl-gamma-D-glutamyl-meso-2,6-diaminopimelate + D-Alanyl-D-alanine <=> ADP + Orthophosphate + UDP-N-acetylmuramoyl-L-alanyl-D-glutamyl-6-carboxy-L-lysyl-D-alanyl-D-alanine (R04617, EC 6.3.2.10). Catalysed by UDP-N-acetylmuramoyl-tripeptide--D-alanyl-D-alanine ligase: A6J80_13420.
- UDP-N-acetylmuramoyl-L-alanyl-D-glutamyl-6-carboxy-L-lysyl-D-alanyl-D-alanine <=> Undecaprenyl-diphospho-N-acetylmuramoyl-L-alanyl-D-glutamyl-meso-2,6-diaminopimeloyl-D-alanyl-D-alanine. UDP-N-acetylmuramoyl-L-alanyl-D-glutamyl-6-carboxy-L-lysyl-D-alanyl-D-alanine + di-trans,poly-cis-Undecaprenyl phosphate <=> UMP + Undecaprenyl-diphospho-N-acetylmuramoyl-L-alanyl-D-glutamyl-meso-2,6-diaminopimeloyl-D-alanyl-D-alanine (R05630, EC 2.7.8.13). Catalysed by phospho-N-acetylmuramoyl-pentapeptide-transferase: A6J80_13425.
- Undecaprenyl-diphospho-N-acetylmuramoyl-L-alanyl-D-glutamyl-meso-2,6-diaminopimeloyl-D-alanyl-D-alanine <=> Undecaprenyl-diphospho-N-acetylmuramoyl-(N-acetylglucosamine)-L-alanyl-D-glutamyl-meso-2,6-diaminopimeloyl-D-alanyl-D-alanine. Undecaprenyl-diphospho-N-acetylmuramoyl-L-alanyl-D-glutamyl-meso-2,6-diaminopimeloyl-D-alanyl-D-alanine + UDP-N-acetyl-alpha-D-glucosamine <=> Undecaprenyl-diphospho-N-acetylmuramoyl-(N-acetylglucosamine)-L-alanyl-D-glutamyl-meso-2,6-diaminopimeloyl-D-alanyl-D-alanine + UDP (R05032, EC 2.4.1.227). Catalysed by UDP-N-acetylglucosamine--N-acetylmuramyl-(pentapeptide) pyrophosphoryl-undecaprenol N-acetylglucosamine transferase: A6J80_04610.
- UDP-glucose <=> D-Glucose 1-phosphate. UDP-glucose + H2O <=> UMP + D-Glucose 1-phosphate (R00287, EC 3.6.1.9). Catalysed by nucleoside triphosphate diphosphatase: A6J80_17590.
- Sucrose <=> D-Glucose + D-Fructose. Sucrose + H2O <=> D-Fructose + D-Glucose (R00801, EC 3.2.1.20). Catalysed by alpha-glucosidase: A6J80_13460.
- UDP-glucose <=> alpha,alpha'-Trehalose 6-phosphate. UDP-glucose + alpha-D-Glucose 6-phosphate <=> UDP + alpha,alpha'-Trehalose 6-phosphate (R02737, EC 2.4.1.15). Catalysed by trehalose 6-phosphate synthase: A6J80_00665.
- alpha,alpha'-Trehalose 6-phosphate <=> alpha,alpha-Trehalose. alpha,alpha'-Trehalose 6-phosphate + H2O <=> alpha,alpha-Trehalose + Orthophosphate (R02778, EC 3.1.3.12). Catalysed by trehalose 6-phosphate phosphatase: otsB (A6J80_00675).
- D-Glucuronolactone <=> D-Glucarate. D-Glucuronolactone + NAD+ + 2 H2O <=> D-Glucarate + NADH + H+ (R02957, EC 1.2.1.3). Catalysed by aldehyde dehydrogenase (NAD+): A6J80_10045, A6J80_12780.
- 2,5-Dioxopentanoate <=> 2-Oxoglutarate. 2,5-Dioxopentanoate + NAD+ + H2O <=> 2-Oxoglutarate + NADH + H+ (R11768, EC 1.2.1.-). Catalysed by alpha-ketoglutaric semialdehyde dehydrogenase: A6J80_16450.
- 2-Dehydro-3-deoxy-L-arabinonate <=> 2,5-Dioxopentanoate. 2-Dehydro-3-deoxy-L-arabinonate <=> 2,5-Dioxopentanoate + H2O (R02278, EC 4.2.1.43). Catalysed by 2-keto-3-deoxy-L-arabinonate dehydratase: A6J80_10095.
- L-Arabinonate <=> 2-Dehydro-3-deoxy-L-arabinonate. L-Arabinonate <=> 2-Dehydro-3-deoxy-L-arabinonate + H2O (R02522, EC 4.2.1.25). Catalysed by L-arabonate dehydrase: A6J80_10170.
- O-Succinyl-L-homoserine <=> L-Homocysteine. O-Succinyl-L-homoserine + Hydrogen sulfide <=> L-Homocysteine + Succinate (R01288, EC 2.5.1.-). Catalysed by O-succinylhomoserine sulfhydrylase: metZ (A6J80_14365).
- Indole-3-acetaldehyde <=> Indole-3-acetate. Indole-3-acetaldehyde + NAD+ + H2O <=> Indole-3-acetate + NADH + H+ (R02678, EC 1.2.1.3). Catalysed by aldehyde dehydrogenase (NAD+): A6J80_10045, A6J80_12780.
- 3-Oxoadipyl-CoA <=> 3-Oxoadipate. Succinyl-CoA + 3-Oxoadipate <=> Succinate + 3-Oxoadipyl-CoA (R02990, EC 2.8.3.6). Catalysed by 3-oxoadipate CoA-transferase, alpha subunit: A6J80_02200; 3-oxoadipate CoA-transferase, beta subunit: A6J80_02205.
- Formylanthranilate <=> Anthranilate. Formylanthranilate + H2O <=> Formate + Anthranilate (R00988, EC 3.5.1.9). Catalysed by arylformamidase: A6J80_21565.
- 3-Hydroxyanthranilate <=> Cinnavalininate. 2 3-Hydroxyanthranilate + 4 Oxygen <=> Cinnavalininate + 2 Superoxide + 2 Hydrogen peroxide + 2 H+ (R02670, EC 1.11.1.21, 1.11.1.6). Catalysed by catalase: A6J80_17010; catalase-peroxidase: katG.
- Nicotinate D-ribonucleotide <=> Nicotinate. Nicotinate D-ribonucleotide + Diphosphate + ADP + Orthophosphate <=> Nicotinate + 5-Phospho-alpha-D-ribose 1-diphosphate + ATP + H2O + H+ (R01724, EC 6.3.4.21). Catalysed by nicotinate phosphoribosyltransferase: pncB (A6J80_07575).
- Nicotinate <=> Nicotinamide. Nicotinamide + H2O <=> Nicotinate + Ammonia (R01268, EC 3.5.1.19). Catalysed by nicotinamidase/pyrazinamidase: A6J80_07580.
- Nicotinate D-ribonucleotide <=> Deamino-NAD+. Deamino-NAD+ + H2O <=> AMP + Nicotinate D-ribonucleotide (R03004, EC 3.6.1.9). Catalysed by nucleoside triphosphate diphosphatase: A6J80_17590.
- Nicotinate D-ribonucleotide <=> Nicotinate D-ribonucleoside. Nicotinate D-ribonucleotide + H2O <=> Nicotinate D-ribonucleoside + Orthophosphate (R03346, EC 3.1.3.5). Catalysed by 5'/3'-nucleotidase: A6J80_10260; 5'-nucleotidase / UDP-sugar diphosphatase: A6J80_04955.
- Nicotinate D-ribonucleoside <=> Nicotinate. Nicotinate D-ribonucleoside + Orthophosphate <=> Nicotinate + alpha-D-Ribose 1-phosphate + H+ (R02295, EC 2.4.2.1). Catalysed by purine-nucleoside phosphorylase: A6J80_13080.
- NAD+ <=> NADP+. ATP + NAD+ <=> ADP + NADP+ (R00104, EC 2.7.1.23). Catalysed by NAD+ kinase: A6J80_15710.
- NAD+ <=> Nicotinamide. NAD+ + Histone N6-acetyl-L-lysine + H2O <=> Nicotinamide + Histone-L-lysine + O-Acetyl-ADP-ribose + H+ (R10633, EC 2.3.1.286). Catalysed by NAD-dependent protein deacetylase/lipoamidase: A6J80_14645.
- NAD+ <=> Nicotinamide. NAD+ + Protein N6-acetyl-L-lysine + H2O <=> Nicotinamide + Protein lysine + O-Acetyl-ADP-ribose + H+ (R10634, EC 2.3.1.286). Catalysed by NAD-dependent protein deacetylase/lipoamidase: A6J80_14645.
- NAD+ <=> NADP+. NADPH + NAD+ + H+ <=> NADP+ + NADH + H+ (R13176, EC 7.1.1.1). Catalysed by proton-translocating NAD(P)+ transhydrogenase subunit alpha: A6J80_03875, A6J80_14230; proton-translocating NAD(P)+ transhydrogenase subunit beta: pntB (A6J80_03870), pntB (A6J80_14235).
- dGDP <=> dGTP. dGTP + Pyruvate <=> dGDP + Phosphoenolpyruvate (R01858, EC 2.7.1.40). Catalysed by pyruvate kinase: pyk.
- dGDP <=> dGMP. ATP + dGMP <=> ADP + dGDP (R02090, EC 2.7.4.8). Catalysed by guanylate kinase: A6J80_18965.
- dCDP <=> dCMP. ATP + dCMP <=> ADP + dCDP (R01665, EC 2.7.4.25). Catalysed by CMP/dCMP kinase: A6J80_02530.
- L-Alanine <=> D-Alanine (R00401, EC 5.1.1.1). Catalysed by alanine racemase: alr (A6J80_17735).
- 2,3-Dihydroxytoluene <=> 2-Hydroxy-6-keto-2,4-heptadienoate. 2,3-Dihydroxytoluene + Oxygen <=> 2-Hydroxy-6-keto-2,4-heptadienoate (R04089, EC 1.13.11.2). Catalysed by catechol 2,3-dioxygenase: A6J80_08695.
- Formate <=> CO2. Formate + NAD+ <=> H+ + CO2 + NADH (R00519, EC 1.17.1.9). Catalysed by formate dehydrogenase major subunit: A6J80_04825, fdnG (A6J80_09805); formate dehydrogenase iron-sulfur subunit: A6J80_04830, fdxH (A6J80_09800); formate dehydrogenase subunit delta: A6J80_04815; formate dehydrogenase subunit gamma: A6J80_04835, A6J80_09795.
- D-Arginine <=> 5-Guanidino-2-oxopentanoate. D-Arginine + 2-Oxo acid <=> 5-Guanidino-2-oxopentanoate + D-Amino acid (R02924, EC 2.6.1.21). Catalysed by D-alanine transaminase: A6J80_07840, A6J80_19725.
- L-Arginine <=> Octopine. Octopine + H2O + Acceptor <=> L-Arginine + Pyruvate + Reduced acceptor (R12707). Catalysed by octopine oxidase subunit A: A6J80_16500; octopine oxidase subunit B: A6J80_16490.
- Indole <=> L-Tryptophan. L-Serine + Indole <=> L-Tryptophan + H2O (R00674, EC 4.2.1.20). Catalysed by tryptophan synthase alpha chain: A6J80_08555; tryptophan synthase beta chain: trpB.
- Pyridoxal phosphate <=> Pyridoxamine phosphate. Pyridoxamine phosphate + H2O + Oxygen <=> Pyridoxal phosphate + Ammonia + Hydrogen peroxide (R00277, EC 1.4.3.5). Catalysed by pyridoxamine 5'-phosphate oxidase: A6J80_03445, pdxH.
- Pyridoxamine phosphate <=> Pyridoxamine. ATP + Pyridoxamine <=> ADP + Pyridoxamine phosphate (R02493, EC 2.7.1.35). Catalysed by pyridoxine kinase: A6J80_15960.
- D-Gluconic acid <=> D-Glucono-1,5-lactone. D-Glucono-1,5-lactone + H2O <=> D-Gluconic acid (R01519, EC 3.1.1.17). Catalysed by gluconolactonase: A6J80_00945.
- D-Glucono-1,5-lactone <=> D-Glucose. D-Glucose + Ubiquinone <=> D-Glucono-1,5-lactone + Ubiquinol (R06620, EC 1.1.5.2). Catalysed by quinoprotein glucose dehydrogenase: A6J80_01835, A6J80_07050.
- 2-Dehydro-3-deoxy-D-gluconate <=> (4S)-4,6-Dihydroxy-2,5-dioxohexanoate. 2-Dehydro-3-deoxy-D-gluconate + NAD+ <=> (4S)-4,6-Dihydroxy-2,5-dioxohexanoate + NADH + H+ (R01542, EC 1.1.1.127). Catalysed by 2-dehydro-3-deoxy-D-gluconate 5-dehydrogenase: kduD (A6J80_01875).
- O-Phospho-L-serine <=> L-Cysteine. O-Phospho-L-serine + Hydrogen sulfide <=> L-Cysteine + Orthophosphate (R07274, EC 2.5.1.47). Catalysed by cysteine synthase: cysK, A6J80_13595.
- Thiamine <=> 5-(2-Hydroxyethyl)-4-methylthiazole + 4-Amino-5-hydroxymethyl-2-methylpyrimidine. Thiamine + H2O <=> 4-Amino-5-hydroxymethyl-2-methylpyrimidine + 5-(2-Hydroxyethyl)-4-methylthiazole + H+ (R02133, EC 3.5.99.2). Catalysed by thiaminase (transcriptional activator TenA): A6J80_02575, A6J80_09930.
- 4-Amino-5-aminomethyl-2-methylpyrimidine <=> 4-Amino-5-hydroxymethyl-2-methylpyrimidine. 4-Amino-5-aminomethyl-2-methylpyrimidine + H2O <=> 4-Amino-5-hydroxymethyl-2-methylpyrimidine + Ammonia (R09993, EC 3.5.99.2). Catalysed by thiaminase (transcriptional activator TenA): A6J80_02575, A6J80_09930.
- Thymine <=> Thymidine. Thymidine + Orthophosphate <=> Thymine + 2-Deoxy-D-ribose 1-phosphate (R01570, EC 2.4.2.4). Catalysed by thymidine phosphorylase: A6J80_15585.
- Thymidine <=> dTMP. ATP + Thymidine <=> ADP + dTMP (R01567, EC 2.7.1.21). Catalysed by thymidine kinase: A6J80_06035.
- dTTP <=> dTMP. dTTP + H2O <=> dTMP + Diphosphate (R11323, EC 3.6.1.9, 3.6.1.-). Catalysed by nucleoside triphosphate diphosphatase: A6J80_17590; nucleoside triphosphate pyrophosphatase: A6J80_05560.
- Thymidine <=> dTMP. dTMP + H2O <=> Thymidine + Orthophosphate (R01569, EC 3.1.3.5, 3.1.3.89). Catalysed by 5'/3'-nucleotidase: A6J80_10260; 5'-nucleotidase: A6J80_09440; 5'-nucleotidase / UDP-sugar diphosphatase: A6J80_04955.
- 3-Hydroxypimeloyl-CoA <=> 3-Oxopimeloyl-CoA. 3-Hydroxypimeloyl-CoA + NAD+ <=> 3-Oxopimeloyl-CoA + NADH + H+ (R05305, EC 1.1.1.35). Catalysed by 3-hydroxyacyl-CoA dehydrogenase / enoyl-CoA hydratase / 3-hydroxybutyryl-CoA epimerase: A6J80_04900.
- Biotin <=> Biotinyl-5'-AMP. ATP + Biotin <=> Diphosphate + Biotinyl-5'-AMP (R01074, EC 6.3.4.15). Catalysed by BirA family transcriptional regulator, biotin operon repressor / biotin---[acetyl-CoA-carboxylase] ligase: A6J80_15545.
- Biotinyl-5'-AMP <=> Holo-[carboxylase]. Biotinyl-5'-AMP + Apo-[carboxylase] <=> AMP + Holo-[carboxylase] (R05145, EC 6.3.4.15). Catalysed by BirA family transcriptional regulator, biotin operon repressor / biotin---[acetyl-CoA-carboxylase] ligase: A6J80_15545.
- (S)-Allantoin <=> (R)(-)-Allantoin (R03925, EC 5.1.99.3). Catalysed by allantoin racemase: A6J80_20970.
- Allantoate <=> (S)-Ureidoglycine. Allantoate + H2O <=> (S)-Ureidoglycine + Ammonia + CO2 (R02423, EC 3.5.3.9). Catalysed by allantoate deiminase: A6J80_20980, A6J80_21810.
- (S)-Ureidoglycine <=> (S)-Ureidoglycolate. (S)-Ureidoglycine + H2O <=> (S)-Ureidoglycolate + Ammonia (R05554, EC 3.5.3.26). Catalysed by (S)-ureidoglycine aminohydrolase: A6J80_19210.
- (S)-Ureidoglycolate <=> Urea. (S)-Ureidoglycolate <=> Glyoxylate + Urea (R00776, EC 4.3.2.3). Catalysed by ureidoglycolate lyase: A6J80_07450; ureidoglycolate lyase: A6J80_10125.
- Urea <=> HCO3-. Urea + 2 H2O <=> HCO3- + 2 Ammonia (R13420, EC 3.5.1.5). Catalysed by urease subunit alpha: ureC (A6J80_00240); urease subunit beta: A6J80_00235; urease subunit gamma: ureA (A6J80_00230).
- HCO3- <=> CO2. HCO3- + H+ <=> CO2 + H2O (R10092, EC 4.2.1.1). Catalysed by carbonic anhydrase: A6J80_08340.
- Maltose <=> D-Glucose. Maltose + H2O <=> 2 D-Glucose (R00028, EC 3.2.1.20). Catalysed by alpha-glucosidase: A6J80_13460.
- 4a-Hydroxytetrahydrobiopterin <=> Dihydrobiopterin. 4a-Hydroxytetrahydrobiopterin <=> Dihydrobiopterin + H2O (R04734, EC 4.2.1.96). Catalysed by 4a-hydroxytetrahydrobiopterin dehydratase: A6J80_13630.
- Tetrahydrobiopterin <=> 7,8-Dihydrobiopterin. Tetrahydrobiopterin + NADP+ <=> 7,8-Dihydrobiopterin + NADPH + H+ (R11765, EC 1.5.1.3). Catalysed by dihydrofolate reductase: A6J80_15765.
- L-Ornithine <=> L-Proline. L-Ornithine <=> L-Proline + Ammonia (R00671, EC 4.3.1.12). Catalysed by ornithine cyclodeaminase: A6J80_16535.
- Reduced FMN <=> FMN. Reduced FMN + NADP+ <=> FMN + NADPH + H+ (R05706, EC 1.5.1.38). Catalysed by FMN reductase: A6J80_00490.
- Reduced FMN <=> Prenylated FMNH2. Dimethylallyl phosphate + Reduced FMN <=> Prenylated FMNH2 + Orthophosphate (R11225, EC 2.5.1.129). Catalysed by flavin prenyltransferase: A6J80_02160.
- L-Ribulose 5-phosphate <=> L-Ribulose. ATP + L-Ribulose <=> ADP + L-Ribulose 5-phosphate (R02439, EC 2.7.1.16). Catalysed by L-ribulokinase: A6J80_02015.
- Methylamine <=> Formaldehyde. Methylamine + H2O + 2 Amicyanin <=> Formaldehyde + Ammonia + 2 Reduced amicyanin + 2 H+ (R00606, EC 1.4.9.1). Catalysed by quinohemoprotein amine dehydrogenase: peaA (A6J80_01745); methylamine dehydrogenase light chain: mauA (A6J80_22010); methylamine dehydrogenase heavy chain: mauB (A6J80_21995).
- Formaldehyde <=> S-(Hydroxymethyl)glutathione. Glutathione + Formaldehyde <=> S-(Hydroxymethyl)glutathione (R06982, EC 4.4.1.22). Catalysed by S-(hydroxymethyl)glutathione synthase: gfa (A6J80_09895).
- S-(Hydroxymethyl)glutathione <=> S-Formylglutathione. S-(Hydroxymethyl)glutathione + NAD+ <=> S-Formylglutathione + NADH + H+ (R06983, EC 1.1.1.284). Catalysed by S-(hydroxymethyl)glutathione dehydrogenase / alcohol dehydrogenase: A6J80_09900, A6J80_10905.
- S-Formylglutathione <=> Formate. S-Formylglutathione + H2O <=> Formate + Glutathione (R00527, EC 3.1.2.12). Catalysed by S-formylglutathione hydrolase: fghA (A6J80_09910).
- Methylamine <=> N-Methyl-L-glutamate. Methylamine + L-Glutamate <=> Ammonia + N-Methyl-L-glutamate (R01586, EC 2.1.1.21). Catalysed by methylamine---glutamate N-methyltransferase subunit A: A6J80_01545; methylamine---glutamate N-methyltransferase subunit B: A6J80_01550; methylamine---glutamate N-methyltransferase subunit C: A6J80_01555.
- N-Methyl-L-glutamate <=> Formaldehyde. N-Methyl-L-glutamate + Acceptor + H2O <=> L-Glutamate + Formaldehyde + Reduced acceptor (R00609, EC 1.5.99.5). Catalysed by methylglutamate dehydrogenase subunit A: A6J80_01615; methylglutamate dehydrogenase subunit B: A6J80_01620; methylglutamate dehydrogenase subunit C: A6J80_01625; methylglutamate dehydrogenase subunit D: A6J80_01630.
- Trimethylamine <=> Trimethylamine N-oxide. Trimethylamine + NADPH + H+ + Oxygen <=> Trimethylamine N-oxide + NADP+ + H2O (R05623, EC 1.14.13.148). Catalysed by trimethylamine monooxygenase: A6J80_01575.
- Molybdoenzyme molybdenum cofactor <=> Guanylyl molybdenum cofactor. Molybdoenzyme molybdenum cofactor + GTP <=> Guanylyl molybdenum cofactor + Diphosphate (R11581, EC 2.7.7.77). Catalysed by molybdenum cofactor guanylyltransferase: A6J80_09915.
- Molybdoenzyme molybdenum cofactor <=> Cytidylyl molybdenum cofactor. Molybdoenzyme molybdenum cofactor + CTP <=> Cytidylyl molybdenum cofactor + Diphosphate (R11582, EC 2.7.7.76). Catalysed by molybdenum cofactor cytidylyltransferase: A6J80_23245.
- 5-Oxoproline <=> L-Glutamate. ATP + 5-Oxoproline + 2 H2O <=> ADP + Orthophosphate + L-Glutamate (R00251, EC 3.5.2.9). Catalysed by 5-oxoprolinase (ATP-hydrolysing) subunit A: A6J80_08965, A6J80_19720; 5-oxoprolinase (ATP-hydrolysing) subunit C: A6J80_19695.
- Propanoate <=> Propanoyl-CoA. ATP + Propanoate + CoA <=> AMP + Diphosphate + Propanoyl-CoA (R00925, EC 6.2.1.1, 6.2.1.17). Catalysed by acetyl-CoA synthetase: A6J80_00700, acs; propionyl-CoA synthetase: prpE (A6J80_15570).
- Propanoate <=> Propanoyl phosphate. ATP + Propanoate <=> ADP + Propanoyl phosphate (R01353, EC 2.7.2.1). Catalysed by acetate kinase: A6J80_21290.
- D-Tagatose 6-phosphate <=> D-Fructose 6-phosphate (R11623, EC 5.1.3.40). Catalysed by D-tagatose 6-phosphate 4-epimerase: A6J80_19340.
- myo-Inositol 4-phosphate <=> myo-Inositol. myo-Inositol 4-phosphate + H2O <=> myo-Inositol + Orthophosphate (R01186, EC 3.1.3.25). Catalysed by myo-inositol-1(or 4)-monophosphatase: A6J80_06690, A6J80_10335.
- 4-Aminobutyraldehyde <=> 4-Aminobutanoate. 4-Aminobutyraldehyde + NADP+ + H2O <=> 4-Aminobutanoate + NADPH + H+ (R01986, EC 1.2.1.3). Catalysed by aldehyde dehydrogenase (NAD+): A6J80_10045, A6J80_12780.
- 4-Aminobutyraldehyde <=> 4-Aminobutanoate. 4-Aminobutyraldehyde + NAD+ + H2O <=> 4-Aminobutanoate + NADH + H+ (R02549, EC 1.2.1.3). Catalysed by aldehyde dehydrogenase (NAD+): A6J80_10045, A6J80_12780.
- Putrescine <=> 4-Aminobutyraldehyde. Putrescine + Pyruvate <=> 4-Aminobutyraldehyde + L-Alanine (R08714, EC 2.6.1.113). Catalysed by putrescine---pyruvate transaminase: A6J80_12635.
- Carboxyspermidine <=> Spermidine. Carboxyspermidine <=> Spermidine + CO2 (R09081, EC 4.1.1.96). Catalysed by carboxynorspermidine decarboxylase: nspC.
- 5-Hydroxy-N-formylkynurenine <=> 5-Hydroxykynurenine. 5-Hydroxy-N-formylkynurenine + H2O <=> 5-Hydroxykynurenine + Formate (R04911, EC 3.5.1.9). Catalysed by arylformamidase: A6J80_21565.
- 3,4-Dihydroxymandelaldehyde <=> 3,4-Dihydroxyphenylethyleneglycol. 3,4-Dihydroxyphenylethyleneglycol + NAD+ <=> 3,4-Dihydroxymandelaldehyde + NADH + H+ (R04880, EC 1.1.1.1). Catalysed by S-(hydroxymethyl)glutathione dehydrogenase / alcohol dehydrogenase: A6J80_09900, A6J80_10905; alcohol dehydrogenase, propanol-preferring: A6J80_08915.
- Creatine <=> Sarcosine. Creatine + H2O <=> Sarcosine + Urea (R01566, EC 3.5.3.3). Catalysed by creatinase: A6J80_03015.
- N-Methylhydantoin <=> N-Carbamoylsarcosine. ATP + N-Methylhydantoin + 2 H2O <=> ADP + Orthophosphate + N-Carbamoylsarcosine (R03187, EC 3.5.2.14). Catalysed by N-methylhydantoinase A: A6J80_02070; N-methylhydantoinase B: A6J80_02065, A6J80_03040, A6J80_20860.
- L-Glutamate 5-semialdehyde <=> L-Glutamate. L-Glutamate 5-semialdehyde + NAD+ + H2O <=> L-Glutamate + NADH + H+ (R00245, EC 1.2.1.88). Catalysed by RHH-type transcriptional regulator, proline utilization regulon repressor / proline dehydrogenase / delta 1-pyrroline-5-carboxylate dehydrogenase: A6J80_19430.
- 3'-Phosphoadenylyl sulfate <=> Adenylyl sulfate. 3'-Phosphoadenylyl sulfate + H2O <=> Adenylyl sulfate + Orthophosphate (R00508, EC 3.1.3.7). Catalysed by 3'(2'), 5'-bisphosphate nucleotidase: cysQ (A6J80_12065).
- D-Tagatose <=> D-Tagatose 6-phosphate. ATP + D-Tagatose <=> ADP + D-Tagatose 6-phosphate (R02927, EC 2.7.1.101). Catalysed by tagatose kinase: A6J80_19345.
- D-Galactose <=> D-Galactono-1,4-lactone. D-Galactose + NAD+ <=> D-Galactono-1,4-lactone + NADH + H+ (R01094, EC 1.1.1.48). Catalysed by D-galactose 1-dehydrogenase: A6J80_10165.
- D-Galactose <=> D-Galactono-1,4-lactone. D-Galactose + NADP+ <=> D-Galactono-1,4-lactone + NADPH + H+ (R01097, EC 1.1.1.48). Catalysed by D-galactose 1-dehydrogenase: A6J80_10165.
- UDP-L-arabinose <=> UDP-L-arabinofuranose (R09009, EC 5.4.99.9). Catalysed by UDP-galactopyranose mutase: glf.
- sn-Glycerol 3-phosphate <=> Glycerone phosphate. sn-Glycerol 3-phosphate + NAD+ <=> Glycerone phosphate + NADH + H+ (R00842, EC 1.1.1.94). Catalysed by glycerol-3-phosphate dehydrogenase (NAD(P)+): A6J80_07150.
- sn-Glycerol 3-phosphate <=> Glycerone phosphate. sn-Glycerol 3-phosphate + NADP+ <=> Glycerone phosphate + NADPH + H+ (R00844, EC 1.1.1.94). Catalysed by glycerol-3-phosphate dehydrogenase (NAD(P)+): A6J80_07150.
- sn-Glycerol 3-phosphate <=> Glycerol. ATP + Glycerol <=> ADP + sn-Glycerol 3-phosphate (R00847, EC 2.7.1.30). Catalysed by glycerol kinase: glpK (A6J80_00410).
- sn-Glycerol 3-phosphate <=> Glycerone phosphate. sn-Glycerol 3-phosphate + FAD <=> Glycerone phosphate + FADH2 (R00848, EC 1.1.5.3). Catalysed by glycerol-3-phosphate dehydrogenase: A6J80_00375, A6J80_19425.
- sn-Glycerol 3-phosphate <=> 1-Acyl-sn-glycerol 3-phosphate. Acyl phosphate + sn-Glycerol 3-phosphate <=> 1-Acyl-sn-glycerol 3-phosphate + Orthophosphate (R12241, EC 2.3.1.275). Catalysed by acyl phosphate:glycerol-3-phosphate acyltransferase: plsY (A6J80_11785).
- N-Acetyl-D-glucosamine 6-phosphate <=> D-Glucosamine 6-phosphate. N-Acetyl-D-glucosamine 6-phosphate + H2O <=> D-Glucosamine 6-phosphate + Acetate (R02059, EC 3.5.1.25). Catalysed by N-acetylglucosamine-6-phosphate deacetylase: A6J80_00600.
- 5-Dehydro-4-deoxy-D-glucuronate <=> (4S)-4,6-Dihydroxy-2,5-dioxohexanoate (R04383, EC 5.3.1.17). Catalysed by 4-deoxy-L-threo-5-hexosulose-uronate ketol-isomerase: A6J80_01880.
- 4-Deoxy-L-threo-hex-4-enopyranuronate <=> 5-Dehydro-4-deoxy-D-glucuronate (R13196, EC 4.2.99.25). Catalysed by unsaturated pyranuronate lyase: A6J80_01885.
- Ethanolamine <=> Acetaldehyde. Ethanolamine <=> Acetaldehyde + Ammonia (R00749, EC 4.3.1.7). Catalysed by ethanolamine ammonia-lyase large subunit: A6J80_01430, A6J80_20330; ethanolamine ammonia-lyase small subunit: A6J80_01425, A6J80_20335.
- CDP-diacylglycerol <=> Phosphatidylglycerophosphate. CDP-diacylglycerol + sn-Glycerol 3-phosphate <=> CMP + Phosphatidylglycerophosphate (R01801, EC 2.7.8.5). Catalysed by CDP-diacylglycerol---glycerol-3-phosphate 3-phosphatidyltransferase: pgsA (A6J80_12005).
- Phosphatidylglycerophosphate <=> Phosphatidylglycerol. Phosphatidylglycerophosphate + H2O <=> Phosphatidylglycerol + Orthophosphate (R02029, EC 3.1.3.27). Catalysed by phosphatidylglycerophosphatase A: A6J80_02630.
- Cardiolipin <=> Phosphatidylglycerol. 2 Phosphatidylglycerol <=> Cardiolipin + Glycerol (R07390, EC 2.7.8.-). Catalysed by cardiolipin synthase A/B: cls (A6J80_13625).
- D-Glucose 6-phosphate <=> D-Glucose. ATP + D-Glucose <=> ADP + D-Glucose 6-phosphate (R00299, EC 2.7.1.2). Catalysed by glucokinase: A6J80_10365.
- D-Glucose 6-phosphate <=> D-Fructose 6-phosphate (R00771, EC 5.3.1.9). Catalysed by glucose-6-phosphate isomerase: A6J80_12910.
- D-Glucose 6-phosphate <=> 1D-myo-Inositol 3-phosphate (R07324, EC 5.5.1.4). Catalysed by myo-inositol-1-phosphate synthase: A6J80_20370.
- D-Ornithine <=> 5-Amino-2-oxopentanoic acid. D-Ornithine + 2-Oxo acid <=> 5-Amino-2-oxopentanoic acid + D-Amino acid (R02459, EC 2.6.1.21). Catalysed by D-alanine transaminase: A6J80_07840, A6J80_19725.
- Glutathione <=> Cys-Gly. Glutathione + H2O <=> Cys-Gly + L-Glutamate (R00494, EC 3.4.19.13). Catalysed by gamma-glutamyltranspeptidase / glutathione hydrolase: ggt (A6J80_06830).
- Cys-Gly <=> Glycine + L-Cysteine. Cys-Gly + H2O <=> L-Cysteine + Glycine (R00899, EC 3.4.11.1, 3.4.11.2). Catalysed by leucyl aminopeptidase: A6J80_08350, A6J80_18200; aminopeptidase N: A6J80_18140.
- Glutathione <=> (5-L-Glutamyl)-L-amino acid. Glutathione + L-Amino acid <=> Cys-Gly + (5-L-Glutamyl)-L-amino acid (R01262, EC 2.3.2.2). Catalysed by gamma-glutamyltranspeptidase / glutathione hydrolase: ggt.
- Glutathione <=> R-S-Glutathione. RX + Glutathione <=> Halide + R-S-Glutathione (R03522, EC 2.5.1.18). Catalysed by glutathione S-transferase: A6J80_04885, A6J80_08550, A6J80_09380, A6J80_10915, A6J80_10940, A6J80_11945, A6J80_12120, A6J80_18265, A6J80_18350, A6J80_20770.
- R-S-Glutathione <=> R-S-Cysteinylglycine. R-S-Glutathione + H2O <=> R-S-Cysteinylglycine + L-Glutamate (R03916, EC 2.3.2.2). Catalysed by gamma-glutamyltranspeptidase / glutathione hydrolase: ggt.
- R-S-Cysteinylglycine <=> S-Substituted L-cysteine. R-S-Cysteinylglycine + H2O <=> S-Substituted L-cysteine + Glycine (R04951, EC 3.4.11.1, 3.4.11.2). Catalysed by leucyl aminopeptidase: A6J80_08350, A6J80_18200; aminopeptidase N: A6J80_18140.
- Glutathione disulfide <=> Glutathione. 2 Glutathione + NADP+ <=> Glutathione disulfide + NADPH + H+ (R00115, EC 1.8.1.7). Catalysed by glutathione reductase (NADPH): A6J80_02615.
- Glutathione <=> 5-Oxoproline + Cys-Gly. Glutathione <=> Cys-Gly + 5-Oxoproline (R11861, EC 4.3.2.7). Catalysed by glutathione-specific gamma-glutamylcyclotransferase: A6J80_04075, A6J80_08535.
- Glutathione disulfide <=> Glutathione. 2 Glutathione + ROOH <=> Glutathione disulfide + H2O + ROH (R12578, EC 1.11.1.27). Catalysed by glutaredoxin/glutathione-dependent peroxiredoxin: A6J80_11915.
- L-Fucono-1,5-lactone <=> L-Fuconate. L-Fucono-1,5-lactone + H2O <=> L-Fuconate (R10689, EC 3.1.1.120). Catalysed by L-fucono-1,5-lactonase: A6J80_01115.
- (R)-2,3-Dihydroxypropane-1-sulfonate <=> (2R)-3-Sulfolactate. (R)-2,3-Dihydroxypropane-1-sulfonate + 2 NAD+ + H2O <=> (2R)-3-Sulfolactate + 2 NADH + 2 H+ (R09545, EC 1.1.1.308). Catalysed by sulfopropanediol 3-dehydrogenase: hisD (A6J80_16310), hisD (A6J80_16410).
